SRR9275330.asm1 (Gibbons-Lab/2021_microbiome_course_data): genome-scale metabolic model of an organism or community that the file does not name
File SRR9275330.asm1.xml.gz in the GitHub repository Gibbons-Lab/2021_microbiome_course_data.
Description: This model was built with CarveMe version 1.5.1

The model has 2255 reactions, 1448 metabolites and 550 genes. Metabolites by compartment: cytosol 995, extracellular space 235, periplasm 218.
The model file names no subsystems; reactions are grouped by the subsystem or pathway that their identifiers have in BiGG, VMH, KEGG or MetaCyc, so a group may be only a fragment of its pathway.

Subsystems (reactions, genes):
- Exchange and demand reactions: 234, 0
- Transport, Inner Membrane: 205, 99
- Transport: 168, 104
- Alternate Carbon Metabolism: 105, 77
- Cofactor and Prosthetic Group Biosynthesis: 104, 71
- Glycerophospholipid metabolism: 94, 9
- Nucleotide Salvage Pathway: 81, 45
- Transport, Outer Membrane Porin: 77, 1
- PHAs Metabolism: 73, 1
- Fatty Acid Metabolism: 65, 12
- Cell Envelope Biosynthesis: 48, 24
- Transport, extracellular: 47, 30
- Reactions with no subsystem: 46, 30
- Inorganic Ion Transport and Metabolism: 44, 34
- Amino Acid Metabolism: 40, 24
- Membrane Lipid Metabolism: 34, 4
- Arginine and proline metabolism: 31, 20
- Cholesterol degradation: 29, 2
- Methionine Metabolism: 29, 20
- Purine and Pyrimidine Biosynthesis: 28, 32
- Glycolysis / Gluconeogenesis: 23, 25
- Tyrosine, Tryptophan, and Phenylalanine Metabolism: 21, 24
- Transport, Outer Membrane: 19, 0
- Valine, leucine, and isoleucine metabolism: 19, 16
- Amino acids and related molecules: 18, 10
- Cofactor and Prosthetic Group Metabolism: 17, 15
- Threonine and Lysine Metabolism: 16, 21
- Butanoate metabolism: 15, 9
- Nucleotide Metabolism: 15, 14
- Histidine metabolism: 15, 13
- Pentose phosphate pathway: 14, 12
- Murein Recycling: 13, 8
- Cysteine Metabolism: 13, 13
- Citric Acid Cycle: 13, 16
- Oxidative Phosphorylation: 13, 18
- Starch and sucrose metabolism: 13, 12
- Folate Metabolism: 13, 13
- Pyruvate metabolism: 12, 14
- Purine metabolism: 12, 9
- ATP-driven transport: 12, 15
- Alternate Carbon and Nitrogen source, Amines and Polyamines Metabolism: 12, 1
- Glycine and Serine Metabolism: 10, 15
- Xenobiotic tolerance: 10, 1
- Carbohydrates and related molecules: 9, 5
- Glycine, serine and threonine metabolism: 8, 8
- Polyprenyl Metabolism: 8, 3
- Metabolite Repair: 8, 1
- Nucleotides and nucleic acids: 8, 3
- Pentose and glucuronate interconversions: 7, 3
- Alanine and Aspartate Metabolism: 7, 12
- Secondary transporters: 7, 4
- Fatty acid activation: 7, 6
- Glutamate metabolism: 7, 12
- Transport, ABC system: 6, 9
- Fructose and mannose metabolism: 6, 6
- Nitrogen metabolism: 6, 3
- Iron uptake and metabolism: 6, 2
- Lipid Metabolism: 6, 3
- Transport of unknown mechanism: 5, 0
- Redox Metabolism: 5, 5
- Aromatic Compound degradation: 5, 2
- Pyrimidine metabolism: 5, 4
- Folate biosynthesis: 5, 3
- Valine, leucine and isoleucine degradation: 5, 4
- Murein Biosynthesis: 5, 4
- Selenoamino acid metabolism: 4, 2
- Nucleotides: 4, 1
- Thiamine metabolism: 4, 2
- Methylglyoxal Metabolism: 4, 7
- Transport, solvent extrusion: 4, 2
- Glyoxylate and dicarboxylate metabolism: 4, 4
- Glyoxylate Metabolism: 4, 3
- Sterol Biosynthesis: 4, 1
- Fatty acid synthesis: 4, 1
- Xylan Metabolism: 4, 2
- Anaplerotic Reactions: 4, 5
- Central Metabolism: 3, 3
- Lysine metabolism: 3, 4
- Amino acid metabolism: Valine, Leucine and Isoleucine biosynthesis: 3, 3
- Riboflavin metabolism: 3, 2
- Lysine biosynthesis: 3, 3
- Purine metabolism (De novo): 3, 4
- Tryptophan metabolism: 3, 5
- Sulfur metabolism: 3, 1
- Nicotinate and nicotinamide metabolism: 3, 2
- NAD Metabolism: 3, 2
- Lipids: 3, 1
- Fatty Acid Degradation: 3, 7
- Phosphate and sulfur: 3, 0
- PEP-dependent transporter: 3, 2
- Galactose metabolism: 3, 2
- Carbohydrate Metabolism: 3, 1
- Vitamins and Cofactor Biosynthesis: 3, 1
- Cell Wall/Membrane/Envelope Metabolism: 3, 2
- Ubiquinone and other terpenoid-quinone biosynthesis: 2, 0
- Alanine, aspartate and glutamate metabolism: 2, 2
- Stickland Reaction: 2, 2
- Glycerolipid metabolism: 2, 6
- Lysine degradation: 2, 0
- Other Amino Acid Metabolism: 2, 4
- One carbon pool by folate: 2, 1
- Pyrimidine catabolism: 2, 2
- Cholesterol metabolism: 2, 2
- Glucan Metabolism: 2, 2
- Calvin cycle/Pentose phosphate pathway: 2, 1
- Mannan Metabolism: 2, 0
- Terpenoid backbone biosynthesis: 2, 1
- Inositol phosphate metabolism: 2, 1
- Propanoate metabolism: 2, 2
- Mannitol Metabolism: 2, 1
- Channel-type facilitator: 2, 1
- Biomass and maintenance functions: 2, 1
- Vitamin B6 metabolism: 2, 1
- TCA cycle: 2, 3
- Gluconeogenesis: 2, 1
- Phosphonate and phosphate metabolism: 2, 1
- Inorganic polyphosphates metabolism: 2, 1
- Aminosugar metabolism: 2, 3
- Pantothenate and CoA biosynthesis: 1, 0
- Aromatic Compounds Degradation, B Ketoadipate pathway: 1, 0
- Benzoate degradation: 1, 0
- Urea cycle and metabolism of amino groups: 1, 1
- Aromatic Acid Breakdown: 1, 1
- Aminosugars metabolism: 1, 1
- Alternate Carbon, Butanediol Metabolism: 1, 1
- Pyruvate Met: 1, 1
- aminophosphonate metabolism: 1, 0
- Coenzymes and prosthetic groups: 1, 1
- Amino acid metabolism: Cysteine and Methionine metabolism: 1, 1
- IMP Biosynthesis: 1, 2
- Ubiquinone Biosynthesis: 1, 0
- Phenylalanine, tyrosine and tryptophan biosynthesis: 1, 2
- beta-Alanine metabolism: 1, 1
- Cofactor and Prosthetic Group Biosynthesis, Pantothenate and CoA Biosynthesis: 1, 1
- Alternate Carbon and Nitrogen source, Dipeptide Metabolism: 1, 1
- Cell Envelope Biosynthesis, Cellulose Metabolism: 1, 1
- Carbon metabolism: 1, 0
- Alternate Carbon and Nitrogen source, Ectoine Metabolism: 1, 1
- Alternate Carbon, Ascorbate and Aldarate Metabolism: 1, 1
- Methionine Salvage: 1, 0
- Membrane bioenergetics: 1, 0
- Energy Production and Conversion: 1, 1
- Glutathione metabolism: 1, 1
- Hydrogen production: 1, 0
- Phenylacetyl-CoA pathway: 1, 1
- Sulfite metabolism: 1, 0
- Aromatic Compounds Degradation, Toluene Pathway: 1, 0
- Citrate cycle (TCA cycle): 1, 1
- Fatty acid elongation: 1, 1
- L-alpha-aminoadipic acid (L-AAA) biosynthesis: 1, 0
- Laminarine Metabolism: 1, 2
- Alternate Carbon: 1, 1
- Inositol Metabolism: 1, 0
- Other: 1, 0
- NO3 transport: 1, 0
- Nitrite metabolism: 1, 1
- ORN transport: 1, 1
- Phenylalanine metabolism: 1, 0
- Aromatic Compounds Degradation, Phenylacetyl CoA Catabolom: 1, 0
- Pyruvate metabolism/TCA Reactions: 1, 1
- Translation: 1, 2
- Raffinose Metabolism: 1, 1
- Alternate Carbon source: 1, 1
- Oxidoreduction of electron transfer metabolites: 1, 1
- Thiamin Biosynthesis: 1, 1
- Peptidoglycan Metabolism: 1, 1

Biomass reaction Biomass reaction: 0.000223 10-Formyltetrahydrofolate + 0.513689 L-Alanine + 0.000223 S-Adenosyl-L-methionine + 0.295792 L-Arginine + 0.241055 L-Asparagine + 0.241055 L-Aspartate + 54.1248 ATP + 0.005205 Calcium + 0.005205 Chloride + 0.000576 Coenzyme A + 0.0001 Co2+ + 0.133508 CTP + 0.000709 Copper + 0.09158 L-Cysteine + 0.026166 DATP + 0.027017 DCTP + 0.027017 DGTP + 0.026166 DTTP + 0.000223 Flavin adenine dinucleotide oxidized + 0.006715 Fe2+ + 0.007808 Iron (Fe3+) + 0.26316 L-Glutamine + 0.26316 L-Glutamate + 0.612638 Glycine + 0.215096 GTP + 48.6015 H2O + 0.094738 L-Histidine + 0.290529 L-Isoleucine + 0.195193 Potassium + 0.450531 L-Leucine + 0.343161 L-Lysine + 0.153686 L-Methionine + 0.008675 Magnesium + 0.000223 5,10-Methylenetetrahydrofolate + 0.000691 Manganese + 0.0001 Menaquinol 8 + 0.001831 Nicotinamide adenine dinucleotide + 0.000447 Nicotinamide adenine dinucleotide phosphate + 0.185265 L-Phenylalanine + 0.221055 L-Proline + 0.000223 Pyridoxal 5'-phosphate + 0.000223 Riboflavin C17H20N4O6 + 0.215792 L-Serine + 0.004338 Sulfate + 0.000223 5,6,7,8-Tetrahydrofolate + 0.000223 Thiamine diphosphate + 0.253687 L-Threonine + 0.056843 L-Tryptophan + 0.137896 L-Tyrosine + 0.1 Undecaprenyl-diphospho-N-acetylmuramoyl-(N-acetylglucosamine)-L-ala-D-glu-meso-2,6-diaminopimeloyl-D-ala-D-ala + 0.144104 UTP + 0.423162 L-Valine + 0.000341 Zinc => 53.95 ADP + 53.95 H+ + 53.9457 Phosphate + 0.773903 Diphosphate